Path2Models BMID000000142443: Lysine biosynthesis
Organism: Francisella tularensis subsp. tularensis (strain NE061598)
5 reactions and 5 genes.
The model assigns no subsystems; reactions are grouped by the KEGG pathway of their KEGG reaction, so a group may be only a fragment of its pathway. Arrows are two-way because the pipeline did not curate directions.

reaction | equation | compartment | EC | gene rule | PMID
L-Aspartate-4-semialdehyde:NADP+ oxidoreductase (phosphorylating) | H(+) + 4-phosphonato-L-aspartic acid(2-) + NADPH ⇌ L-aspartate 4-semialdehyde + NADP(+) + phosphate | intracellular | 1.2.1.11 | NE061598_02360 | -
UDP-N-acetylmuramoyl-L-alanyl-D-glutamyl-meso-2,6-diaminoheptanedioate:D-alanyl-D-alanine ligase(ADP-forming) | H(+) + UDP-N-acetylmuramoyl-L-alanyl-D-glutamyl-6-carboxy-L-lysyl-D-alanyl-D-alanine + ADP + phosphate ⇌ UDP-N-acetylmuramoyl-L-alanyl-D-gamma-glutamyl-meso-2,6-diaminoheptanedioate(4-) + ATP + D-alanyl-D-alanine | intracellular | 6.3.2.10, 6.3.2.15 | NE061598_02345 | -
UDP-N-acetylmuramoyl-L-alanyl-D-glutamate:(L)-meso-2,6-diaminoheptanedioate gamma-ligase (ADP-forming) | H(+) + UDP-N-acetylmuramoyl-L-alanyl-D-gamma-glutamyl-meso-2,6-diaminoheptanedioate(4-) + ADP + phosphate ⇌ ATP + meso-2,6-diaminopimelic acid dizwitterion + UDP-N-acetylmuramoyl-L-alanyl-D-glutamate(4-) | intracellular | 6.3.2.13 | NE061598_02335 | -
meso-2,6-diaminoheptanedioate carboxy-lyase (L-lysine-forming) | H(+) + meso-2,6-diaminopimelic acid dizwitterion ⇌ CO(2) + L-lysinium(1+) | intracellular | 4.1.1.20 | NE061598_00155 | -
2-Hydroxybutane-1,2,4-tricarboxylate hydro-lyase | H2O + but-1-ene-1,2,4-tricarboxylate ⇌ (2R)-homocitrate | intracellular | 4.2.1.114, 4.2.1.36, 4.2.1.79 | NE061598_00475 | -

Genes: NE061598_02360, NE061598_02345, NE061598_00155, NE061598_02335, NE061598_00475